KG9_re.fbamodel (YunliEricHsieh/IMIC): Inorganic Ion Transport and Metabolism
Organism: an organism or community that the file does not name
7 reactions and 9 genes.
The model file names no subsystems; reactions are grouped by the subsystem or pathway that their identifiers have in BiGG, VMH, KEGG or MetaCyc, so a group may be only a fragment of its pathway.

1. Copper-transporting ATPase (rxn05528_c0), EC 3.6.3.-, 3.6.3.4
   H2O [cytosol] + ATP [cytosol] + Cu2+ [cytosol] => ADP [cytosol] + Phosphate [cytosol] + Cu2+ [extracellular space] + H+ [cytosol]
   Genes: gene-HLX52_07710 and gene-HLX52_00290 and gene-HLX52_00495 and gene-HLX52_00705

2. potassium irreversible transport via proton symporter (rxn05595_c0), EC 2.A.37.-.-
   H+ [extracellular space] + K+ [extracellular space] <=> H+ [cytosol] + K+ [cytosol]
   Genes: gene-HLX52_04110 or (gene-HLX52_06075 and gene-HLX52_09240)

3. sulfate-transporting ATPase (rxn05153_c0), EC 3.6.3.25
   H2O [cytosol] + ATP [cytosol] + Sulfate [extracellular space] => ADP [cytosol] + Phosphate [cytosol] + Sulfate [cytosol] + H+ [cytosol]
   Genes: gene-HLX52_09520

4. ATP phosphohydrolase (ferric-ion-transporting) (rxn05195_c0), EC 3.6.3.30
   H2O [cytosol] + ATP [cytosol] + fe3 [extracellular space] => ADP [cytosol] + Phosphate [cytosol] + H+ [cytosol] + fe3 [cytosol]

5. Mercury (Hg+2) ABC transporter (periplasm) (rxn08715_c0)
   H2O [cytosol] + ATP [cytosol] + Hg2+ [cytosol] => ADP [cytosol] + Phosphate [cytosol] + H+ [cytosol] + Hg2+ [extracellular space]
   Genes: gene-HLX52_00290 and gene-HLX52_00495 and gene-HLX52_00705

6. magnesium transport in/out via permease (no H+) (rxn05616_c0), EC 1.A.35.-.-
   Mg [cytosol] <=> Mg [extracellular space]
   Genes: gene-HLX52_05295

7. enterobactin Fe(III) binding (spontaneous) (rxn08502_e0)
   Enterobactin + fe3 => Fe-enterochlin  (extracellular space)